A KEGG organism pathway
Organism: Chlamydia muridarum Nigg3 (Prokaryotes > Bacteria > Chlamydiota > Chlamydia)
Projected from a reference pathway through KEGG orthologs, so not all of it need apply to this organism.

## Reactions
- D-Mannose 6-phosphate <=> D-Mannose 1-phosphate (R01818, EC 5.4.2.8). Catalysed by phosphomannomutase: DNC_02875.
- D-Fructose 6-phosphate => D-Fructose 1,6-bisphosphate. ATP + D-Fructose 6-phosphate <=> ADP + D-Fructose 1,6-bisphosphate (R00756, EC 2.7.1.11). Catalysed by 6-phosphofructokinase 1: DNC_02390.
- D-Fructose 6-phosphate <=> D-Fructose 1,6-bisphosphate. Diphosphate + D-Fructose 6-phosphate <=> Orthophosphate + D-Fructose 1,6-bisphosphate (R00764, EC 2.7.1.90). Catalysed by diphosphate-dependent phosphofructokinase: DNC_02400.
- D-Fructose 1,6-bisphosphate <=> D-Glyceraldehyde 3-phosphate. D-Fructose 1,6-bisphosphate <=> Glycerone phosphate + D-Glyceraldehyde 3-phosphate (R01068, EC 4.1.2.13). Catalysed by fructose-bisphosphate aldolase, class I: DNC_02455.
- D-Glyceraldehyde 3-phosphate <=> Glycerone phosphate (R01015, EC 5.3.1.1). Catalysed by triosephosphate isomerase (TIM): DNC_03065.
- D-Fructose 1-phosphate <=> Glycerone phosphate + D-Glyceraldehyde (R02568, EC 4.1.2.13). Catalysed by fructose-bisphosphate aldolase, class I: DNC_02455.

This pathway is Fructose and mannose metabolism - Chlamydia muridarum Nigg3.
KEGG pathway cmx00051
Class: Metabolism > Carbohydrate metabolism
